One subsystem of AGORA2 Escherichia coli 8 0569, a genome-scale metabolic model of Escherichia coli 8 0569, version 2.01: 3 reactions and 2 genes.

1. 3-Hydroxy-OPC4-CoA :NAD+ Oxidoreductase
   3-Hydroxy-OPC4-CoA + NAD+ <-> 3-Oxo-OPC4-CoA + H+ + NADH  (cytosol)
   Genes: BC17_RS02920 or BC17_RS10700

2. 3-Hydroxy-OPC6-CoA:NAD+ Oxidoreductase
   3-Hydroxy-OPC6-CoA + NAD+ <-> 3-Oxo-OPC6-CoA + H+ + NADH  (cytosol)
   Genes: BC17_RS10700 or BC17_RS02920

3. 3-Hydroxy-OPC8-CoA:NAD+ Oxidoreductase
   3-Hydroxy-OPC8-CoA + NAD+ <-> 3-Oxo-OPC8-CoA + H+ + NADH  (cytosol)
   Genes: BC17_RS02920 or BC17_RS10700

Subsystem: Fatty acid biosynthesis